Pathway: Proteasome - Mycolicibacterium gilvum Spyr1
KEGG pathway msp03050
Organism: Mycolicibacterium gilvum Spyr1 (Prokaryotes > Bacteria > Actinomycetota > Mycolicibacterium)
Projected from a reference pathway through KEGG orthologs, so not all of it need apply to this organism.
Class: Genetic Information Processing > Folding, sorting and degradation

The proteasome is a protein-destroying apparatus involved in many essential cellular functions, such as regulation of cell cycle, cell differentiation, signal transduction pathways, antigen processing for appropriate immune responses, stress signaling, inflammatory responses, and apoptosis. It is capable of degrading a variety of cellular proteins in a rapid and timely fashion and most substrate proteins are modified by ubiquitin before their degradation by the proteasome. The proteasome is a large protein complex consisting of a proteolytic core called the 20S particle and ancillary factors that regulate its activity in various ways. The most common form is the 26S proteasome containing one 20S core particle and two 19S regulatory particles that enable the proteasome to degrade ubiquitinated proteins by an ATP-dependent mechanism. Another form is the immunoproteasome containing two 11S regulatory particles, PA28 alpha and PA28 beta, which are induced by interferon gamma under the conditions of intensified immune response. Other regulatory particles include PA28 gamma and PA200. Although PA28 gamma also belongs to a family of activators of the 20S proteasome, it is localized within the nucleus and forms a homoheptamer. PA28 gamma has been implicated in the regulation of cell cycle progression and apoptosis. PA200 has been identified as a large nuclear protein that stimulates proteasomal hydrolysis of peptides.

Genes:
- Mspyr1_23840: AAA+ family ATPase [K13527]
- Mspyr1_23930: 20S proteasome subunit (alpha or beta) [K03432; EC 3.4.25.1]
- Mspyr1_23920: proteasome endopeptidase complex, beta component [K03433; EC 3.4.25.1]
- Mspyr1_21810: 20S proteasome subunit (alpha or beta) [K03433; EC 3.4.25.1]
